Fructose and mannose metabolism in Saccharomyces cerevisiae S288C
Subsystem of Model Exported from COBRA Toolbox (hongzhonglu/yeast_GEM_multi_omics_analysis), a genome-scale metabolic model of Saccharomyces cerevisiae S288C. It holds 4 reactions and 3 genes.

1. mannose-1-phosphate guanylyltransferase
   D-mannose 1-phosphate + GTP + H+ -> diphosphate + GDP-alpha-D-mannose  (cytoplasm)
   Genes: PSA1

2. phosphomannomutase
   D-mannose 1-phosphate <-> D-mannose 6-phosphate  (cytoplasm)
   Genes: SEC53

3. mannose-6-phosphate isomerase
   D-mannose 6-phosphate <-> D-fructose 6-phosphate  (cytoplasm)
   Genes: PMI40
   Note: alternative MetaNetX ID MNXR124423 (PR #220)

4. fructose-1-phosphate kinase
   ATP + D-fructose 1-phosphate -> ADP + D-fructose 1,6-bisphosphate + H+  (cytoplasm)

Genes: PSA1, PMI40, SEC53